Starch and sucrose metabolism in Helicobacter pylori 26695
Subsystem of 85962.8 (emmamglass/Bacterial_Pathogens_GENRE_Database), a genome-scale metabolic model of Helicobacter pylori 26695. It holds 5 reactions and 4 genes.
The model file names no subsystems; reactions are grouped by the subsystem or pathway that their identifiers have in BiGG, VMH, KEGG or MetaCyc, so a group may be only a fragment of its pathway.
Gene identifiers with a prefix, such as slac:SKTS_32390, appear to be sequence matches in KEGG and can belong to other species.

- UDP => UDP-glucose in the cytosol. UDP-glucose:glycogen 4-alpha-D-glucosyltransferase (EC 2.4.1.11, 2.4.1.12, 2.4.1.168), encoded by slac:SKTS_32390.
- beta-D-Glucose 1-phosphate <=> beta-D-Glucose 6-phosphate in the cytosol. beta-D-Glucose 1-phosphate 1,6-phosphomutase (EC 5.4.2.6), encoded by dds:Ddes_2045.
- UDPglucuronate <=> UDPgalacturonate in the cytosol. UDP glucuronic epimerase (EC 5.1.3.6), encoded by deo:CAY53_10930.
- maltose-6-phosphate + H2O <=> ALPHA-D-GLUCOSE + 6-O-phosphonato-alpha-D-glucopyranose in the cytosol. Maltose-6'-phosphate 6-phosphoglucohydrolase (EC 3.2.1.122), encoded by elp:P12B_c3817.
- Trehalose 6-phosphate + H2O <=> ALPHA-D-GLUCOSE + 6-O-phosphonato-alpha-D-glucopyranose in the cytosol. Alpha,Alpha-Trehalose-6-Phosphate Phosphoglucohydrolase (EC 3.2.1.122), encoded by elp:P12B_c3817.